Brevundimonas-naejangsanensis (paromita98/RECONSTRUCTION-OF-GENOME-SCALE-METABOLIC-MODEL): uracil degradation I (reductive)
Organism: Brevundimonas naejangsanensis
5 reactions and 1 gene.

reaction | equation | compartment | EC | gene rule | PMID
rxn00654_c0: N-Carbamoyl-beta-alanine amidohydrolase | H2O + 2 H+ + 3-Ureidopropanoate → CO2 + NH3 + beta-Alanine | cytosol | 3.5.1.6 | NZ_CP032707_1_684608_683757 | -
rxn03188_c0: 3-Ureidoisobutyrate amidohydrolase | H2O + 2 H+ + 3-Ureidoisobutyrate → CO2 + NH3 + 3-Aminoisobutanoate | cytosol | 3.5.1.6 | NZ_CP032707_1_684608_683757 | -
rxn11756_c0: alpha-fluoro-beta-ureidopropionic acid amidohydrolase | H2O + 2 H+ + 2-Fluoro-3-ureidopropionic acid → CO2 + NH3 + alpha-Fluoro-beta-alanine | cytosol | 3.5.1.6 | NZ_CP032707_1_684608_683757 | -
rxn15489_c0: 3-Ureidoisobutyrate amidohydrolase | H2O + 2 H+ + 3-Ureidoisobutyrate → CO2 + NH3 + D-3-Amino-isobutanoate | cytosol | 3.5.1.6 | NZ_CP032707_1_684608_683757 | -
rxn15490_c0: 3-Ureidoisobutyrate amidohydrolase | H2O + 2 H+ + 3-Ureidoisobutyrate → CO2 + NH3 + L-3-Amino-isobutyrate | cytosol | 3.5.1.6 | NZ_CP032707_1_684608_683757 | -